One subsystem of The Consensus Genome-Scale Metabolic Model of Yeast (hongzhonglu/digital_cell_course), a genome-scale metabolic model of Saccharomyces cerevisiae S288C: 9 reactions and 6 genes.

1. aldehyde dehydrogenase (tryptophol, NAD), EC 1.1.1.-, 1.1.1.1, 1.1.1.284
   H+ + indol-3-ylacetaldehyde + NADH => NAD + tryptophol  (cytoplasm)
   Genes: ADH5 or SFA1 or ADH1
   Evidence: PMID 12702265

2. aldehyde dehydrogenase (tryptophol, NAD), EC 1.1.1.1
   H+ + indol-3-ylacetaldehyde + NADH => NAD + tryptophol  (mitochondrion)
   Genes: ADH4 or ADH3
   Evidence: PMID 12499363

3. formaldehyde dehydrogenase, EC 1.1.1.-, 1.1.1.1, 1.1.1.284
   formaldehyde + glutathione + NAD => H+ + NADH + S-formylglutathione  (cytoplasm)
   Genes: SFA1

4. tyrosine transaminase, EC 2.6.1.39, 2.6.1.57
   3-(4-hydroxyphenyl)pyruvate + L-glutamate <=> 2-oxoglutarate + L-tyrosine  (cytoplasm)
   Genes: ARO8
   Evidence: PMID 9491082, 9491083

5. acid phosphatase / phosphotransferase
   H2O + O(4)-phospho-L-tyrosine => L-tyrosine + phosphate  (cytoplasm)
   Note: added after the Biolog update (PR #149); rhea:30863;O(4)-phospho-L-tyrosine_P Source

6. 4-Hydroxyphenylpyruvate:oxygen oxidoreductase (hydroxylating,decarboxylating), EC 1.13.11.27
   3-(4-hydroxyphenyl)pyruvate + oxygen => carbon dioxide + homogentisate  (cytoplasm)
   Note: added after the Biolog update (PR #149); rhea:16189;L-tyrosine_N Source

7. Homogentisate:oxygen 1,2-oxidoreductase (decyclizing), EC 1.13.11.5
   oxygen + homogentisate => H+ + 4-maleylacetoacetate  (cytoplasm)
   Note: added after the Biolog update (PR #149); rhea:15449;L-tyrosine_N Source

8. 4-Maleylacetoacetate cis-trans-isomerase, EC 5.2.1.2
   4-maleylacetoacetate => 4-fumarylacetoacetate  (cytoplasm)
   Note: added after the Biolog update (PR #149); rhea:14817;L-tyrosine_N Source

9. 4-fumarylacetoacetate fumarylhydrolase, EC 3.7.1.2
   H2O + 4-fumarylacetoacetate => fumarate + H+ + acetoacetate  (cytoplasm)
   Note: added after the Biolog update (PR #149); rhea:10244;L-tyrosine_N Source

Genes: ADH5, SFA1, ADH1, ADH4, ADH3, ARO8

Subsystem: Tyrosine metabolism